# Bacterial secretion system - Corynebacterium pseudotuberculosis P54B96
KEGG pathway cpp03070
Organism: Corynebacterium pseudotuberculosis P54B96 (Prokaryotes > Bacteria > Actinomycetota > Corynebacterium)
Genes are placed on KEGG's reference pathway by orthology. The organism may not use every step.
Class: Environmental Information Processing > Membrane transport

Genes:
- secD (CpP54B96_1192): Protein-export membrane protein secD [K03072]
- secF (CpP54B96_1191): Protein-export membrane protein secF [K03074]
- secE (CpP54B96_0309): Preprotein translocase subunit SecE [K03073]
- secG (CpP54B96_1122): Protein-export membrane protein secG [K03075]
- secY (CpP54B96_0388): Preprotein translocase subunit secY [K03076]
- secN (CpP54B96_1193): Preprotein translocase subunit YajC [K03210]
- yidC1 (CpP54B96_2141): Inner membrane protein translocase component YidC [K03217]
- oxaA (CpP54B96_2042): Hypothetical protein oxaA [K03217]
- secA (CpP54B96_0527): Preprotein translocase subunit SecA [K03070; EC 7.4.2.8]
- secA2 (CpP54B96_1014): Protein translocase subunit secA 2 [K03070; EC 7.4.2.8]
- ftsY (CpP54B96_1351): Cell division protein ftsY [K03110]
- ffh (CpP54B96_1348): Signal recognition particle protein [K03106; EC 3.6.5.4]
- tatA (CpP54B96_1049): Sec-independent protein translocase protein [K03116]
- tatB (CpP54B96_0804): Sec-independent protein translocase protein tatB [K03117]
- tatC (CpP54B96_1048): Sec-independent protein translocase protein tatC [K03118]
